iCHO2101 (LewisLabUCSD/iCHO3K): Reactions with no subsystem
Organism: an organism or community that the file does not name
1 reaction.

1. ATP maintenance
   H2O + ATP(4-) => H+ + ADP(3-) + phosphate  (cytosol)